Biosynthesis of ansamycins in Streptomyces violaceusniger Tu 4113
Subsystem of Path2Models BMID000000140277, a genome-scale metabolic model of Streptomyces violaceusniger Tu 4113. It holds 8 reactions and 10 genes.
The model assigns no subsystems; reactions are grouped by the KEGG pathway of their KEGG reaction, so a group may be only a fragment of its pathway. Arrows are two-way because the pipeline did not curate directions.

1. sedoheptulose-7-phosphate:D-glyceraldehyde-3-phosphate glycolaldehydetransferase, EC 2.2.1.-, 2.2.1.1
   sedoheptulose 7-phosphate(2-) + 1-deoxy-1-imino-D-erythrose 4-phosphate <=> 3-amino-3-deoxy-D-fructose 6-phosphate + D-ribose 5-phosphate  (intracellular)
   Genes: Strvi_3815 or Strvi_6625 or Strvi_7023

2. R06594
   H(+) + NADH(2-) + UDP-3-keto-D-glucose <=> UDP-D-glucose(2-) + NAD(+)  (intracellular)
   Genes: Strvi_5369

3. R06586
   UDP-3-keto-D-glucose <=> UDP-kanosamine  (intracellular)
   Genes: Strvi_5368

4. R06587
   UDP-kanosamine <=> kanosamine  (intracellular)
   Genes: Strvi_5370

5. R06588
   H(+) + kanosamine-6-phosphate + ADP <=> ATP + kanosamine  (intracellular)
   Genes: Strvi_5366

6. R06595
   H(+) + H2O + 3-amino-5-hydroxybenzoate <=> AminoDHS  (intracellular)
   Genes: Strvi_5368

7. R06593
   H2O + AminoDHS <=> 5-deoxy-5-amino-3-dehydroquinate  (intracellular)
   Genes: Strvi_5367

8. R06592
   3,4-dideoxy-4-amino-D-arabino-heptulosonate 7-phosphate <=> 5-deoxy-5-amino-3-dehydroquinate + phosphate  (intracellular)
   Genes: Strvi_5365 or Strvi_5879

Genes: Strvi_3815, Strvi_6625, Strvi_7023, Strvi_5369, Strvi_5368, Strvi_5366, Strvi_5370, Strvi_5367, Strvi_5365, Strvi_5879